Nucleotide interconversion in Alistipes sp AL 1
Subsystem of AGORA2 Alistipes sp AL 1, a genome-scale metabolic model of Alistipes sp AL 1, version 2.01. It holds 41 reactions and 21 genes.

- AMP + ATP ⇌ 2 ADP in the cytosol. Adenylate Kinase (EC 2.7.4.3), encoded by TA91_RS08380.
- AMP + triphosphate(5-) ⇌ ADP + Diphosphate in the cytosol. adenylate kinase (Inorganic triphosphate) (EC 2.7.4.3), encoded by TA91_RS08380.
- ADPribose + Water → AMP + 2 proton + alpha-D-Ribose 5-phosphate in the cytosol. ADPribose Diphosphatase (EC 3.6.1.13), encoded by TA91_RS05550.
- L-aspartate + GTP + IMP → N6-(1,2-Dicarboxyethyl)-AMP + GDP + 2 proton + hydrogenphosphate in the cytosol. Adenylosuccinate Synthase (EC 6.3.4.4), encoded by TA91_RS01220.
- Water + adenosine 3,5-bismonophosphate(4-) → AMP + hydrogenphosphate in the cytosol. 3, 5-Bisphosphate Nucleotidase (EC 3.1.3.7, 3.1.3.97), encoded by TA91_RS05805.
- ATP + Cytidine → ADP + CMP + proton in the cytosol. ATPcytidine 5-Phosphotransferase (EC 2.7.1.213, 2.7.1.48), encoded by TA91_RS10230 or TA91_RS08420.
- Cytidine + GTP → CMP + GDP + proton in the cytosol. cytidine kinase (GTP) (EC 2.7.1.213, 2.7.1.48), encoded by TA91_RS10230 or TA91_RS08420.
- Cytidine + ITP(3-) → CMP + proton + IDP(3-) in the cytosol. ITPcytidine 5-phosphotransferase (EC 2.7.4.14), encoded by TA91_RS09630 or TA91_RS06425.
- ATP + CMP ⇌ ADP + CDP in the cytosol. Cytidylate Kinase (CMP) (EC 2.7.4.14, 2.7.4.25), encoded by TA91_RS06425 or TA91_RS09630.
- ATP + dCMP ⇌ ADP + dCDP in the cytosol. Cytidylate Kinase (dCMP) (EC 2.7.4.13, 2.7.4.14, 2.7.4.25), encoded by TA91_RS09630 or TA91_RS06425.
- ATP + Deoxyuridine → ADP + dUMP + proton in the cytosol. Deoxyuridine Kinase (ATP:Deoxyuridine) (EC 2.7.1.145, 2.7.1.21), encoded by TA91_RS09405.
- dUMP + 5,10-Methylenetetrahydrofolate → 7,8-Dihydrofolate + dTMP in the cytosol. Thymidylate Synthase (EC 2.1.1.45), encoded by TA91_RS14085.
- ATP + dTMP → ADP + dTDP in the cytosol. DTMP Kinase (EC 2.7.4.12, 2.7.4.13, 2.7.4.9), encoded by TA91_RS12175.
- ATP + dTDP ⇌ ADP + dTTP in the cytosol. Nucleoside-Diphosphate Kinase (ATP:dTDP) (EC 2.7.4.6), no gene assigned.
- Deoxyuridine + hydrogenphosphate ⇌ 2-Deoxy-D-ribose 1-phosphate + uracil in the cytosol. Deoxyuridine Phosphorylase (EC 2.4.2.1, 2.4.2.2, 2.4.2.3, 2.4.2.4), encoded by TA91_RS12780 or TA91_RS10520.
- Water + IMP + Nicotinamide adenine dinucleotide → proton + Nicotinamide adenine dinucleotide - reduced + Xanthosine 5-phosphate in the cytosol. IMP Dehydrogenase (EC 1.1.1.205), encoded by TA91_RS00500.
- ATP + L-glutamine + Water + Xanthosine 5-phosphate → AMP + L-glutamate + GMP + 2 proton + Diphosphate in the cytosol. GMP Synthase (EC 6.3.5.2), encoded by TA91_RS00505.
- ATP + GMP ⇌ ADP + GDP in the cytosol. Guanylate Kinase (GMP:ATP) (EC 2.7.4.8), encoded by TA91_RS11350.
- dATP + GMP ⇌ dADP + GDP in the cytosol. guanylate kinase (GMPdATP) (EC 2.7.4.8), encoded by TA91_RS11350.
- ATP + dAMP(2-) ⇌ ADP + dADP in the cytosol. ATP:AMP Phosphotransferase Ec:2.7.4.11, encoded by TA91_RS08380.
- GMP + Water → Guanosine + hydrogenphosphate in the cytosol. 5-Nucleotidase (GMP) (EC 3.1.3.5), encoded by TA91_RS08415.
- Water + Xanthosine 5-phosphate → hydrogenphosphate + xanthosine in the cytosol. 5-Nucleotidase (XMP) (EC 3.1.3.5), encoded by TA91_RS08415.
- hydrogenphosphate + xanthosine ⇌ alpha-D-Ribose 1-phosphate + Xanthine in the cytosol. Purine-Nucleoside Phosphorylase (Xanthosine) (EC 2.4.2.-, 2.4.2.1), encoded by TA91_RS10520 or TA91_RS12780.
- Adenosine + hydrogenphosphate ⇌ Adenine + alpha-D-Ribose 1-phosphate in the cytosol. Purine-Nucleoside Phosphorylase (Adenosine) (EC 2.4.2.1), encoded by TA91_RS10520 or TA91_RS12780.
- ATP + GDP ⇌ ADP + GTP in the cytosol. Nucleoside-Diphosphate Kinase (ATP:GDP) (EC 2.7.4.6), no gene assigned.
- ATP + UDP ⇌ ADP + UTP in the cytosol. Nucleoside-Diphosphate Kinase (ATP:UDP) (EC 2.7.4.6), no gene assigned.
- ATP + Ammonium + UTP → ADP + CTP + 2 proton + hydrogenphosphate in the cytosol. CTP Synthase (NH3) (EC 6.3.4.2), encoded by TA91_RS06025.
- CTP + Reduced thioredoxin → dCTP + Water + Oxidized thioredoxin in the cytosol. ribonucleoside-triphosphate reductase (CTP) (EC 1.17.4.2), encoded by TA91_RS03280.
- Cytidine + UTP → CMP + proton + UDP in the cytosol. UTPcytidine 5-phosphotransferase (EC 2.7.1.48), encoded by TA91_RS10230 or TA91_RS08420.
- Reduced thioredoxin + UTP → dUTP + Water + Oxidized thioredoxin in the cytosol. ribonucleoside-triphosphate reductase (UTP) (EC 1.17.4.2), encoded by TA91_RS03280.
- AMP + Water → Adenosine + hydrogenphosphate in the cytosol. 5-Nucleotidase (AMP) (EC 3.1.3.5), encoded by TA91_RS08415.
- Water + Guanosine 3,5-bis(diphosphate) → GDP + Diphosphate in the cytosol. guanosine-3,5-bis(diphosphate) 3-diphosphatase (EC 3.1.7.2), encoded by TA91_RS11575.
- ATP + Reduced thioredoxin → dATP + Water + Oxidized thioredoxin in the cytosol. ribonucleoside-triphosphate reductase (ATP) (EC 1.17.4.2), encoded by TA91_RS03280.
- GTP + Reduced thioredoxin → dGTP + Water + Oxidized thioredoxin in the cytosol. ribonucleoside-triphosphate reductase (GTP) (EC 1.17.4.2), encoded by TA91_RS03280.
- ATP + Thymidine → ADP + dTMP + proton in the cytosol. Thymidine Kinase (ATP:Thymidine) (EC 2.7.1.145, 2.7.1.21), encoded by TA91_RS09405.
- ATP + UMP → ADP + UDP in the cytosol. uridylate kinase (UMP) (EC 2.7.4.22), no gene assigned.
- ATP + 2-deoxyadenosine → ADP + dAMP(2-) + proton in the cytosol. Deoxyadenosine Kinase (EC 2.7.1.145, 2.7.1.74, 2.7.1.76), encoded by TA91_RS05830 and TA91_RS05830.
- dAMP(2-) + Water → 2-deoxyadenosine + hydrogenphosphate in the cytosol. 5-Nucleotidase (dAMP) (EC 3.1.3.5, 3.1.3.89), encoded by TA91_RS08415.
- ATP + dGMP ⇌ ADP + dGDP in the cytosol. Deoxyguanylate Kinase (dGMP:ATP) (EC 2.7.4.12, 2.7.4.13, 2.7.4.8), encoded by TA91_RS11350.
- dGMP + Water → Deoxyguanosine + hydrogenphosphate in the cytosol. 5-Nucleotidase (dGMP) (EC 3.1.3.5, 3.1.3.89), encoded by TA91_RS08415.
- ATP + Deoxyguanosine → ADP + dGMP + proton in the cytosol. ATP:Deoxyguanosine 5-Phosphotransferase (EC 2.7.1.113), encoded by TA91_RS05830 and TA91_RS05830.